BL7 (wtscott31/megasphaera-mjr8396c-gem): putrescine degradation V
Organism: an organism or community that the file does not name
4 reactions and 3 genes.

1. 3-aminopropanal:NAD+ oxidoreductase, EC 1.2.1.3
   2 H+ + NADH + beta-Alanine ⇌ H2O + NAD + 3-Aminopropanal  (cytosol)
   Genes: APHX01000023_1_130 or APHX01000023_1_75

2. 1-pyrroline dehydrogenase, EC 1.2.1.19
   2 H2O + NAD + 1-Pyrroline → 2 H+ + NADH + GABA  (cytosol)
   Genes: APHX01000023_1_130 or APHX01000023_1_75

3. putrescine:pyruvate aminotransferase, EC 2.6.1.113
   Pyruvate + Putrescine ⇌ L-Alanine + 4-Aminobutanal  (cytosol)
   Genes: APHX01000052_1_11

4. 4-aminobutanal:NAD+ 1-oxidoreductase, EC 1.2.1.3
   H2O + NAD + 4-Aminobutanal → 2 H+ + NADH + GABA  (cytosol)
   Genes: APHX01000023_1_130 or APHX01000023_1_75

Genes: APHX01000023_1_130, APHX01000023_1_75, APHX01000052_1_11